Biosynthesis of nucleotide sugars - Spiribacter curvatus
KEGG pathway spiu01250
Organism: Spiribacter curvatus (Prokaryotes > Bacteria > other Gammaproteobacteria > Spiribacter)
Projected from a reference pathway through KEGG orthologs, so not all of it need apply to this organism.
Class: Pathway map

UDP-MurNAc biosynthesis, Fru-6P => UDP-MurNAc (module M00995, complete in this genome):
Step 1: D-Fructose 6-phosphate => D-Glucosamine 6-phosphate. L-Glutamine + D-Fructose 6-phosphate <=> L-Glutamate + D-Glucosamine 6-phosphate (R00768, EC 2.6.1.16). Catalysed by glutamine---fructose-6-phosphate transaminase (isomerizing): SPICUR_09475.
Step 2: D-Glucosamine 6-phosphate => alpha-D-Glucosamine 1-phosphate. alpha-D-Glucosamine 1-phosphate <=> D-Glucosamine 6-phosphate (R02060, EC 5.4.2.10). Catalysed by phosphoglucosamine mutase: SPICUR_03195.
Step 3: alpha-D-Glucosamine 1-phosphate => N-Acetyl-alpha-D-glucosamine 1-phosphate. Acetyl-CoA + alpha-D-Glucosamine 1-phosphate <=> CoA + N-Acetyl-alpha-D-glucosamine 1-phosphate (R05332, EC 2.3.1.157). Catalysed by bifunctional UDP-N-acetylglucosamine pyrophosphorylase / glucosamine-1-phosphate N-acetyltransferase: SPICUR_09480.
Step 4: N-Acetyl-alpha-D-glucosamine 1-phosphate => UDP-N-acetyl-alpha-D-glucosamine. UTP + N-Acetyl-alpha-D-glucosamine 1-phosphate <=> Diphosphate + UDP-N-acetyl-alpha-D-glucosamine (R00416, EC 2.7.7.23). Catalysed by bifunctional UDP-N-acetylglucosamine pyrophosphorylase / glucosamine-1-phosphate N-acetyltransferase: SPICUR_09480.
Step 5: UDP-N-acetyl-alpha-D-glucosamine => UDP-N-acetyl-3-(1-carboxyvinyl)-D-glucosamine. Phosphoenolpyruvate + UDP-N-acetyl-alpha-D-glucosamine <=> UDP-N-acetyl-3-(1-carboxyvinyl)-D-glucosamine + Orthophosphate (R00660, EC 2.5.1.7). Catalysed by UDP-N-acetylglucosamine 1-carboxyvinyltransferase: SPICUR_07745.
Step 6: UDP-N-acetyl-3-(1-carboxyvinyl)-D-glucosamine => UDP-N-acetylmuramate. UDP-N-acetylmuramate + NAD+ <=> UDP-N-acetyl-3-(1-carboxyvinyl)-D-glucosamine + NADH + H+ (R03191, EC 1.3.1.98). Catalysed by UDP-N-acetylmuramate dehydrogenase: SPICUR_07625. Alternatively: UDP-N-acetylmuramate + NADP+ <=> UDP-N-acetyl-3-(1-carboxyvinyl)-D-glucosamine + NADPH + H+ (R03192, EC 1.3.1.98). Catalysed by UDP-N-acetylmuramate dehydrogenase: SPICUR_07625.

ADP-LDmanHep biosynthesis, sedoheptulose-7P => ADP-LDmanHep (module M00064, complete in this genome):
Step 1: Sedoheptulose 7-phosphate <=> D-glycero-beta-D-manno-Heptose 7-phosphate (R05645, EC 5.3.1.28). Catalysed by D-sedoheptulose 7-phosphate isomerase: SPICUR_07700.
Step 2: D-glycero-beta-D-manno-Heptose 7-phosphate => D-glycero-beta-D-manno-Heptose 1,7-bisphosphate. ATP + D-glycero-beta-D-manno-Heptose 7-phosphate <=> ADP + D-glycero-beta-D-manno-Heptose 1,7-bisphosphate (R05646, EC 2.7.1.167). Catalysed by D-beta-D-heptose 7-phosphate kinase / D-beta-D-heptose 1-phosphate adenosyltransferase: SPICUR_00620.
Step 3: D-glycero-beta-D-manno-Heptose 1,7-bisphosphate => D-glycero-beta-D-manno-Heptose 1-phosphate. D-glycero-beta-D-manno-Heptose 1,7-bisphosphate + H2O <=> D-glycero-beta-D-manno-Heptose 1-phosphate + Orthophosphate (R05647, EC 3.1.3.82). Catalysed by D-glycero-D-manno-heptose 1,7-bisphosphate phosphatase: SPICUR_00030.
Step 4: D-glycero-beta-D-manno-Heptose 1-phosphate => ADP-D-glycero-beta-D-manno-heptose. ATP + D-glycero-beta-D-manno-Heptose 1-phosphate <=> Diphosphate + ADP-D-glycero-beta-D-manno-heptose (R05644, EC 2.7.7.70). Catalysed by D-beta-D-heptose 7-phosphate kinase / D-beta-D-heptose 1-phosphate adenosyltransferase: SPICUR_00620.
Step 5: ADP-D-glycero-beta-D-manno-heptose <=> ADP-L-glycero-beta-D-manno-heptose (R05176, EC 5.1.3.20). Catalysed by ADP-L-glycero-D-manno-heptose 6-epimerase: SPICUR_00585.

UDP-MurNAc biosynthesis, anhMurNAc => UDP-MurNAc (module M00996, complete in this genome):
Step 1: 1,6-Anhydro-N-acetyl-beta-muramate => N-Acetylmuramic acid 6-phosphate. ATP + 1,6-Anhydro-N-acetyl-beta-muramate + H2O <=> ADP + N-Acetylmuramic acid 6-phosphate (R12755, EC 2.7.1.170). Catalysed by anhydro-N-acetylmuramic acid kinase: SPICUR_08645.
Step 2: N-Acetylmuramic acid 6-phosphate => N-Acetylmuramate. N-Acetylmuramic acid 6-phosphate + H2O <=> N-Acetylmuramate + Orthophosphate (R11785, EC 3.1.3.105). Catalysed by N-acetyl-D-muramate 6-phosphate phosphatase: SPICUR_03460.
Step 3: N-Acetylmuramate => N-Acetylmuramic acid alpha-1-phosphate. N-Acetylmuramate + ATP <=> N-Acetylmuramic acid alpha-1-phosphate + ADP (R11024, EC 2.7.1.221). Catalysed by N-acetylmuramate 1-kinase: SPICUR_07995.
Step 4: N-Acetylmuramic acid alpha-1-phosphate => UDP-N-acetylmuramate. N-Acetylmuramic acid alpha-1-phosphate + UTP <=> UDP-N-acetylmuramate + Diphosphate (R11025, EC 2.7.7.99). Catalysed by N-acetyl-alpha-D-muramate 1-phosphate uridylyltransferase: SPICUR_07990.

UDP-Glc biosynthesis, Glc => UDP-Glc (module M00549, complete in this genome):
Step 1: alpha-D-Glucose => alpha-D-Glucose 6-phosphate. ATP + alpha-D-Glucose <=> ADP + alpha-D-Glucose 6-phosphate (R01786, EC 2.7.1.2). Catalysed by glucokinase: SPICUR_03865.
Step 2: alpha-D-Glucose 6-phosphate => D-Glucose 1-phosphate. D-Glucose 1-phosphate <=> alpha-D-Glucose 6-phosphate (R00959, EC 5.4.2.2). Catalysed by phosphomannomutase / phosphoglucomutase: SPICUR_01160.
Step 3: D-Glucose 1-phosphate => UDP-glucose. UTP + D-Glucose 1-phosphate <=> Diphosphate + UDP-glucose (R00289, EC 2.7.7.9). Catalysed by UTP--glucose-1-phosphate uridylyltransferase: SPICUR_03540.

GDP-Man biosynthesis, Fru-6P => GDP-Man (module M01000, complete in this genome):
Step 1: D-Fructose 6-phosphate <=> D-Mannose 6-phosphate. D-Mannose 6-phosphate <=> D-Fructose 6-phosphate (R00772, EC 5.3.1.8). Catalysed by mannose-1-phosphate guanylyltransferase / mannose-6-phosphate isomerase: SPICUR_08110.
Step 2: D-Mannose 6-phosphate <=> D-Mannose 1-phosphate (R01818, EC 5.4.2.8). Catalysed by phosphomannomutase: SPICUR_09255; phosphomannomutase / phosphoglucomutase: SPICUR_01160.
Step 3: D-Mannose 1-phosphate => GDP-mannose. GTP + D-Mannose 1-phosphate <=> Diphosphate + GDP-mannose (R00885, EC 2.7.7.13). Catalysed by mannose-1-phosphate guanylyltransferase / mannose-6-phosphate isomerase: SPICUR_08110.

UDP-GlcA/GalA biosynthesis, UDP-Glc => UDP-GlcA => UDP-GalA (module M00999, complete in this genome):
Step 1: UDP-glucose => UDP-glucuronate. UDP-glucose + H2O + 2 NAD+ <=> UDP-glucuronate + 2 NADH + 2 H+ (R00286, EC 1.1.1.22). Catalysed by UDPglucose 6-dehydrogenase: SPICUR_08115.
Step 2: UDP-glucuronate <=> UDP-D-galacturonate (R01385, EC 5.1.3.6). Catalysed by UDP-glucuronate 4-epimerase: SPICUR_09245.

CMP-KDO biosynthesis, ribulose-5P => CMP-KDO (module M00063, partly present):
Step 1: D-Ribulose 5-phosphate => D-Arabinose 5-phosphate. D-Arabinose 5-phosphate <=> D-Ribulose 5-phosphate (R01530, EC 5.3.1.13). Catalysed by arabinose-5-phosphate isomerase: SPICUR_07780.
Step 2: D-Arabinose 5-phosphate => 3-Deoxy-D-manno-octulosonate 8-phosphate. 3-Deoxy-D-manno-octulosonate 8-phosphate + Orthophosphate <=> Phosphoenolpyruvate + D-Arabinose 5-phosphate + H2O (R03254, EC 2.5.1.55). Catalysed by 2-dehydro-3-deoxyphosphooctonate aldolase (KDO 8-P synthase): SPICUR_04915.
Step 3: 3-Deoxy-D-manno-octulosonate 8-phosphate => 3-Deoxy-D-manno-octulosonate. Reaction R03350. No gene is listed for this step.
Step 4: 3-Deoxy-D-manno-octulosonate => CMP-3-deoxy-D-manno-octulosonate. CTP + 3-Deoxy-D-manno-octulosonate <=> Diphosphate + CMP-3-deoxy-D-manno-octulosonate (R03351, EC 2.7.7.38). Catalysed by 3-deoxy-manno-octulosonate cytidylyltransferase (CMP-KDO synthetase): SPICUR_04650.

GDP-DDmanHep biosynthesis, sedoheptulose-7P => GDP-DDmanHep (module M01028, partly present):
Step 1: Sedoheptulose 7-phosphate <=> D-glycero-alpha-D-manno-Heptose 7-phosphate (R09769, EC 5.3.1.28). Catalysed by D-sedoheptulose 7-phosphate isomerase: SPICUR_07700.
Step 2: D-glycero-alpha-D-manno-Heptose 7-phosphate => D-glycero-alpha-D-manno-Heptose 1,7-bisphosphate. Reaction R09770. No gene is listed for this step.
Step 3: D-glycero-alpha-D-manno-Heptose 1,7-bisphosphate => D-glycero-alpha-D-manno-Heptose 1-phosphate. D-glycero-alpha-D-manno-Heptose 1,7-bisphosphate + H2O <=> D-glycero-alpha-D-manno-Heptose 1-phosphate + Orthophosphate (R09771, EC 3.1.3.83). Catalysed by D-glycero-D-manno-heptose 1,7-bisphosphate phosphatase: SPICUR_00030.
Step 4: D-glycero-alpha-D-manno-Heptose 1-phosphate => GDP-D-glycero-alpha-D-manno-heptose. Reaction R09772. No gene is listed for this step.

UDP-GalNAcA biosynthesis, UDP-GlcNAc => UDP-GalNAcA (module M01036, partly present):
Step 1: UDP-N-acetyl-alpha-D-glucosamine => UDP-N-acetyl-2-amino-2-deoxy-D-glucuronate. UDP-N-acetyl-alpha-D-glucosamine + 2 NAD+ + H2O <=> UDP-N-acetyl-2-amino-2-deoxy-D-glucuronate + 2 NADH + 2 H+ (R00421, EC 1.1.1.136). Catalysed by UDP-N-acetyl-D-glucosamine/UDP-N-acetyl-D-galactosamine dehydrogenase: SPICUR_09150.
Step 2: UDP-N-acetyl-2-amino-2-deoxy-D-glucuronate <=> UDP-N-acetyl-D-galactosaminuronic acid. Reaction R08706. No gene is listed for this step.
Step 3: From the substrate of step 1: UDP-N-acetyl-alpha-D-glucosamine <=> UDP-N-acetyl-D-galactosamine. Reaction R00418. No gene is listed for this step.
Step 4: UDP-N-acetyl-D-galactosamine => UDP-N-acetyl-D-galactosaminuronic acid. UDP-N-acetyl-D-galactosamine + 2 NAD+ + H2O <=> UDP-N-acetyl-D-galactosaminuronic acid + 2 NADH + 2 H+ (R06894, EC 1.1.1.-). Catalysed by UDP-N-acetyl-D-glucosamine/UDP-N-acetyl-D-galactosamine dehydrogenase: SPICUR_09150.

Further reactions:
* UDP-N-acetyl-alpha-D-glucosamine => UDP-2-acetamido-4-dehydro-2,6-dideoxyglucose. UDP-N-acetyl-alpha-D-glucosamine <=> UDP-2-acetamido-4-dehydro-2,6-dideoxyglucose + H2O (R10266, EC 4.2.1.135). Catalysed by UDP-N-acetylglucosamine 4,6-dehydratase: SPICUR_09120.
* dTDP-glucose => dTDP-4-oxo-6-deoxy-D-glucose. dTDP-glucose <=> dTDP-4-oxo-6-deoxy-D-glucose + H2O (R06513, EC 4.2.1.46). Catalysed by dTDP-glucose 4,6-dehydratase: SPICUR_09100.
* CDP-4-dehydro-6-deoxy-D-glucose => CDP-4-dehydro-3,6-dideoxy-D-glucose. CDP-4-dehydro-3,6-dideoxy-D-glucose + NAD+ + H2O <=> CDP-4-dehydro-6-deoxy-D-glucose + NADH + H+ (R03391, EC 1.17.1.1). Catalysed by CDP-4-dehydro-6-deoxyglucose reductase, E3: SPICUR_01355.
* CDP-4-dehydro-6-deoxy-D-glucose => CDP-4-dehydro-3,6-dideoxy-D-glucose. CDP-4-dehydro-3,6-dideoxy-D-glucose + NADP+ + H2O <=> CDP-4-dehydro-6-deoxy-D-glucose + NADPH + H+ (R03392, EC 1.17.1.1). Catalysed by CDP-4-dehydro-6-deoxyglucose reductase, E3: SPICUR_01355.
* GDP-4-dehydro-6-deoxy-D-mannose => GDP-4-amino-4,6-dideoxy-alpha-D-mannose. GDP-4-amino-4,6-dideoxy-alpha-D-mannose + 2-Oxoglutarate <=> GDP-4-dehydro-6-deoxy-D-mannose + L-Glutamate (R10460, EC 2.6.1.102). Catalysed by perosamine synthetase: SPICUR_09175.
* UDP-glucuronate => UDP-D-xylose. UDP-glucuronate <=> UDP-D-xylose + CO2 (R01384, EC 4.1.1.35). Catalysed by UDP-glucuronate decarboxylase: SPICUR_00605.
* alpha-D-Glucose 6-phosphate <=> D-Fructose 6-phosphate (R13199, EC 5.3.1.9). Catalysed by glucose-6-phosphate isomerase: SPICUR_02755.
* N-Acetyl-D-glucosamine => N-Acetyl-alpha-D-glucosamine 1-phosphate. N-Acetyl-D-glucosamine + ATP <=> N-Acetyl-alpha-D-glucosamine 1-phosphate + ADP (R08968, EC 2.7.1.162, 2.7.1.-). Catalysed by N-acetylmuramate 1-kinase: SPICUR_07995.

Modules complete in this genome:
* ADP-LDmanHep biosynthesis, sedoheptulose-7P => ADP-LDmanHep (M00064)
* UDP-Glc biosynthesis, Glc => UDP-Glc (M00549)
* UDP-GlcNAc biosynthesis, prokaryotes, Fru-6P => UDP-GlcNAc (M00909)
* UDP-MurNAc biosynthesis, Fru-6P => UDP-MurNAc (M00995)
* UDP-GlcA/GalA biosynthesis, UDP-Glc => UDP-GlcA => UDP-GalA (M00999)
* UDP-MurNAc biosynthesis, anhMurNAc => UDP-MurNAc (M00996)
* GDP-Man biosynthesis, Fru-6P => GDP-Man (M01000)
